# Carbon fixation in photosynthetic organisms - Erythrobacter sp. KY5
KEGG pathway erk00710
Organism: Erythrobacter sp. KY5 (Prokaryotes > Bacteria > Alphaproteobacteria > Erythrobacter)
Derived from the reference map by orthology, which does not show that the pathway is active here.
Only part of this genome's gene assignments is listed here.
Class: Metabolism > Energy metabolism

CAM (Crassulacean acid metabolism), dark (module M00168, complete in this genome):
(1) Phosphoenolpyruvate + CO2 => Oxaloacetate. Orthophosphate + Oxaloacetate <=> H2O + Phosphoenolpyruvate + CO2 (R00345, EC 4.1.1.31). Catalysed by phosphoenolpyruvate carboxylase: CD351_05185.
(2) Oxaloacetate => (S)-Malate. (S)-Malate + NAD+ <=> Oxaloacetate + NADH + H+ (R00342, EC 1.1.1.37). Catalysed by malate dehydrogenase: mdh (CD351_11845).

CAM (Crassulacean acid metabolism), light (module M00169, complete in this genome):
(1) (S)-Malate <=> Pyruvate + CO2. (S)-Malate + NADP+ <=> Pyruvate + CO2 + NADPH + H+ (R00216, EC 1.1.1.40). Catalysed by malate dehydrogenase (oxaloacetate-decarboxylating)(NADP+): CD351_01075.
(2) Pyruvate => Phosphoenolpyruvate. ATP + Pyruvate + Orthophosphate <=> AMP + Phosphoenolpyruvate + Diphosphate (R00206, EC 2.7.9.1). Catalysed by pyruvate, orthophosphate dikinase: CD351_09825.

Reductive pentose phosphate cycle (Calvin cycle) (module M00165, partly present):
(1) CO2 + D-Ribulose 1,5-bisphosphate => 3-Phospho-D-glycerate. Reaction R00024.
(2) 3-Phospho-D-glycerate => 3-Phospho-D-glyceroyl phosphate. ATP + 3-Phospho-D-glycerate <=> ADP + 3-Phospho-D-glyceroyl phosphate (R01512, EC 2.7.2.3). Catalysed by phosphoglycerate kinase: pgk (CD351_09135).
(3) 3-Phospho-D-glyceroyl phosphate => D-Glyceraldehyde 3-phosphate. D-Glyceraldehyde 3-phosphate + Orthophosphate + NAD+ <=> 3-Phospho-D-glyceroyl phosphate + NADH + H+ (R01061, EC 1.2.1.12). Catalysed by glyceraldehyde 3-phosphate dehydrogenase (phosphorylating): gap (CD351_09130).
(4) D-Glyceraldehyde 3-phosphate <=> Glycerone phosphate (R01015, EC 5.3.1.1). Catalysed by triosephosphate isomerase (TIM): CD351_10385.
(5) D-Glyceraldehyde 3-phosphate + Glycerone phosphate => D-Fructose 1,6-bisphosphate. D-Fructose 1,6-bisphosphate <=> Glycerone phosphate + D-Glyceraldehyde 3-phosphate (R01068, EC 4.1.2.13). Catalysed by fructose-bisphosphate aldolase, class I: CD351_09155.
(6) D-Fructose 1,6-bisphosphate => D-Fructose 6-phosphate. D-Fructose 1,6-bisphosphate + H2O <=> D-Fructose 6-phosphate + Orthophosphate (R00762, EC 3.1.3.11). Catalysed by fructose-1,6-bisphosphatase II / sedoheptulose-1,7-bisphosphatase: glpX (CD351_01380).
(7) D-Fructose 6-phosphate + D-Glyceraldehyde 3-phosphate <=> D-Erythrose 4-phosphate + D-Xylulose 5-phosphate (R01067, EC 2.2.1.1). Catalysed by transketolase: tkt (CD351_09125).
(8) D-Erythrose 4-phosphate + Glycerone phosphate => Sedoheptulose 1,7-bisphosphate. Sedoheptulose 1,7-bisphosphate <=> Glycerone phosphate + D-Erythrose 4-phosphate (R01829, EC 4.1.2.13). Catalysed by fructose-bisphosphate aldolase, class I: CD351_09155.
(9) From the product of step 7: D-Erythrose 4-phosphate + D-Fructose 6-phosphate => Sedoheptulose 7-phosphate + D-Glyceraldehyde 3-phosphate. Sedoheptulose 7-phosphate + D-Glyceraldehyde 3-phosphate <=> D-Erythrose 4-phosphate + D-Fructose 6-phosphate (R08575, EC 2.2.1.2). Catalysed by transaldolase: fsa (CD351_12555).
(10) From the product of step 8: Sedoheptulose 1,7-bisphosphate => Sedoheptulose 7-phosphate. Sedoheptulose 1,7-bisphosphate + H2O <=> Sedoheptulose 7-phosphate + Orthophosphate (R01845, EC 3.1.3.11, 3.1.3.37). Catalysed by fructose-1,6-bisphosphatase II / sedoheptulose-1,7-bisphosphatase: glpX.
(11) Sedoheptulose 7-phosphate + D-Glyceraldehyde 3-phosphate <=> D-Ribose 5-phosphate + D-Xylulose 5-phosphate (R01641, EC 2.2.1.1). Catalysed by transketolase: tkt.
(12) D-Ribose 5-phosphate <=> D-Ribulose 5-phosphate (R01056, EC 5.3.1.6). Catalysed by ribose 5-phosphate isomerase B: CD351_09550.
(13) From the product of step 11: D-Xylulose 5-phosphate => D-Ribulose 5-phosphate. D-Ribulose 5-phosphate <=> D-Xylulose 5-phosphate (R01529, EC 5.1.3.1). Catalysed by ribulose-phosphate 3-epimerase: CD351_02575.
(14) D-Ribulose 5-phosphate => D-Ribulose 1,5-bisphosphate. Reaction R01523.

Further reactions:
  Oxaloacetate => Phosphoenolpyruvate. ATP + Oxaloacetate <=> ADP + Phosphoenolpyruvate + CO2 (R00341, EC 4.1.1.49). Catalysed by phosphoenolpyruvate carboxykinase (ATP): CD351_06605.

Modules complete in this genome:
  CAM (Crassulacean acid metabolism), dark (M00168)
  CAM (Crassulacean acid metabolism), light (M00169)
